Nucleotide Salvage Pathway in Bacillus timonensis MM10403188
Subsystem of EMBL GEMs Bacillus timonensis MM10403188, a genome-scale metabolic model of Bacillus timonensis MM10403188. It holds 89 reactions and 51 genes.
The model file names no subsystems; reactions are grouped by the subsystem or pathway that their identifiers have in BiGG, VMH, KEGG or MetaCyc, so a group may be only a fragment of its pathway.

- 2',3'-Cyclic UMP + H2O => 3'-UMP + H+ in the periplasm. 2',3'-cyclic-nucleotide phosphodiesterase (UMP) (periplasm) (EC 3.1.4.16), encoded by WP_010283251.1.
- 3'-UMP + H2O => Phosphate + Uridine in the periplasm. 3'-nucleotidase (UMP) (periplasm) (EC 3.1.3.6), encoded by WP_010283251.1.
- 2',3'-Cyclic CMP + H2O => 3'-cmp + H+ in the periplasm. 2',3'-cyclic-nucleotide phosphodiesterase (CMP) (periplasm) (EC 3.1.4.16), encoded by WP_010283251.1.
- 3'-cmp + H2O => Cytidine + Phosphate in the periplasm. 3'-nucleotidase (CMP) (periplasm) (EC 3.1.3.6), encoded by WP_010283251.1.
- 2',3'-Cyclic AMP + H2O => 3'-AMP + H+ in the periplasm. 2',3'-cyclic-nucleotide phosphodiesterase (AMP) (periplasm) (EC 3.1.4.16), encoded by WP_010283251.1.
- 3'-AMP + H2O => Adenosine + Phosphate in the periplasm. 3'-nucleotidase (AMP) (periplasm) (EC 3.1.3.6), encoded by WP_010283251.1.
- 2',3'-Cyclic GMP + H2O => 3'-GMP + H+ in the periplasm. 2',3'-cyclic-nucleotide phosphodiesterase (GMP) (periplasm) (EC 3.1.4.16), encoded by WP_010283251.1.
- 3'-GMP + H2O => Guanosine + Phosphate in the periplasm. 3'-nucleotidase (GMP) (periplasm) (EC 3.1.3.6), encoded by WP_010283251.1.
- AMP + ATP <=> 2 ADP in the cytosol. Adenylate kinase (EC 2.7.4.3), encoded by WP_010285094.1.
- AMP + GTP <=> ADP + GDP in the cytosol. Adentylate kinase (GTP) (EC 2.7.4.4), encoded by WP_010281812.1.
- ATP + H+ + H2O => ITP + Ammonium in the cytosol. ATP amine hydrolysis (spontaneous) (EC 3.5.4.18), spontaneous (no gene).
- H2O + ITP => H+ + IDP + Phosphate in the cytosol. Nucleoside-triphosphatase (ITP) (EC 3.6.1.5), encoded by WP_010282546.1 or WP_010678461.1.
- H2O + ITP => H+ + IMP + Diphosphate in the cytosol. Nucleoside triphosphate pyrophosphorylase (itp) (EC 3.6.1.8), encoded by WP_010285397.1 or WP_010678337.1.
- Cytosine + H+ + H2O => Ammonium + Uracil in the cytosol. Cytosine deaminase (EC 3.5.4.1), encoded by WP_010677347.1.
- Deoxyuridine + Phosphate <=> 2-Deoxy-D-ribose 1-phosphate + Uracil in the cytosol. Deoxyuridine phosphorylase (EC 2.4.2.4), encoded by WP_010284388.1 or WP_010677099.1.
- Deoxyadenosine + Phosphate <=> 2-Deoxy-D-ribose 1-phosphate + Adenine in the cytosol. Purine-nucleoside phosphorylase (Deoxyadenosine) (EC 2.4.2.1), encoded by WP_010281469.1 or WP_010677099.1.
- Deoxyguanosine + Phosphate <=> 2-Deoxy-D-ribose 1-phosphate + Guanine in the cytosol. Purine-nucleoside phosphorylase (Deoxyguanosine) (EC 2.4.2.4), encoded by WP_010281469.1 or WP_010677099.1.
- Deoxyinosine + Phosphate <=> 2-Deoxy-D-ribose 1-phosphate + Hypoxanthine in the cytosol. Purine-nucleoside phosphorylase (Deoxyinosine) (EC 2.4.2.4), encoded by WP_010281469.1 or WP_010677099.1.
- Phosphate + Thymidine <=> 2-Deoxy-D-ribose 1-phosphate + Thymine in the cytosol. Thymidine phosphorylase (EC 2.4.2.4), encoded by WP_010284388.1.
- Hypoxanthine + 5-Phospho-alpha-D-ribose 1-diphosphate => IMP + Diphosphate in the cytosol. Hypoxanthine phosphoribosyltransferase (Hypoxanthine) (EC 2.4.2.8), encoded by WP_010285416.1.
- Inosine + Phosphate <=> Hypoxanthine + Alpha-D-Ribose 1-phosphate in the cytosol. Purine-nucleoside phosphorylase (Inosine) (EC 2.4.2.15), encoded by WP_010281469.1 or WP_010677099.1.
- Adenosine + Phosphate <=> Adenine + Alpha-D-Ribose 1-phosphate in the cytosol. Purine-nucleoside phosphorylase (Adenosine) (EC 2.4.2.1), encoded by WP_010281469.1 or WP_010677099.1.
- Adenine + H+ + H2O => Hypoxanthine + Ammonium in the cytosol. Adenine deaminase (EC 3.5.4.2), encoded by WP_010283783.1 or WP_010676735.1 or WP_010677556.1.
- Adenine + 5-Phospho-alpha-D-ribose 1-diphosphate => AMP + Diphosphate in the cytosol. Adenine phosphoribosyltransferase (EC 2.4.2.8), encoded by WP_010678254.1.
- Guanosine + Phosphate <=> Guanine + Alpha-D-Ribose 1-phosphate in the cytosol. Purine-nucleoside phosphorylase (Guanosine) (EC 2.4.2.15), encoded by WP_010281469.1 or WP_010677099.1.
- Guanine + 5-Phospho-alpha-D-ribose 1-diphosphate => GMP + Diphosphate in the cytosol. Guanine phosphoribosyltransferase (EC 2.4.2.8), encoded by WP_010285416.1.
- ATP + GMP <=> ADP + GDP in the cytosol. Guanylate kinase (GMP:ATP) (EC 2.7.4.8), encoded by WP_010281812.1 or WP_010282578.1.
- GMP + H2O => Guanosine + Phosphate in the cytosol. 5'-nucleotidase (GMP) (EC 3.1.3.5), encoded by WP_010283251.1.
- Phosphate + Xanthosine <=> Alpha-D-Ribose 1-phosphate + Xanthine in the cytosol. Purine-nucleoside phosphorylase (Xanthosine) (EC 2.4.2.1), encoded by WP_010281469.1 or WP_010677099.1.
- Phosphate + Uridine <=> Alpha-D-Ribose 1-phosphate + Uracil in the cytosol. Pyrimidine-nucleoside phosphorylase (uracil) (EC 2.4.2.3), encoded by WP_010284388.1.
- 5-Phospho-alpha-D-ribose 1-diphosphate + Uracil => Diphosphate + UMP in the cytosol. Uracil phosphoribosyltransferase (EC 2.4.2.9), encoded by WP_010282606.1 or WP_010677203.1.
- H2O + UMP => Phosphate + Uridine in the cytosol. 5'-nucleotidase (UMP) (EC 3.1.3.5), encoded by WP_010280845.1 or WP_010280907.1 or WP_010283251.1.
- ATP + Uridine => ADP + H+ + UMP in the cytosol. Uridine kinase  ATPUridine (EC 2.7.1.48), encoded by WP_010678222.1.
- ATP + UMP <=> ADP + UDP in the cytosol. UMP kinase (EC 2.7.4.4), encoded by WP_010282361.1 or WP_010284262.1.
- GTP + Uridine => GDP + H+ + UMP in the cytosol. Uridine kinase (GTP:Uridine) (EC 2.7.1.48), encoded by WP_010678222.1.
- 5-Phospho-alpha-D-ribose 1-diphosphate + Xanthine => Diphosphate + Xanthosine 5'-phosphate in the cytosol. Xanthine phosphoribosyltransferase (EC 2.4.2.8), encoded by WP_010285372.1 or WP_010677076.1.
- H2O + Xanthosine 5'-phosphate => Phosphate + Xanthosine in the cytosol. 5'-nucleotidase (XMP) (EC 3.1.3.5), encoded by WP_010283251.1.
- H2O + Xanthosine => D-Ribose + Xanthine in the cytosol. Xanthosine hydrolase (EC 3.2.2.1), encoded by WP_010677123.1.
- ATP + CMP <=> ADP + CDP in the cytosol. Cytidylate kinase (CMP) (EC 2.7.4.25), encoded by WP_010284262.1.
- CDP + Reduced thioredoxin => DCDP + H2O + Oxidized thioredoxin in the cytosol. Ribonucleoside-diphosphate reductase (CDP) (EC 1.17.4.1), encoded by WP_010284615.1 or WP_010678350.1 or (WP_010283454.1 and WP_087947063.1).
- ATP + DCMP <=> ADP + DCDP in the cytosol. Cytidylate kinase (dCMP) (EC 2.7.4.25), encoded by WP_010284262.1.
- 2 GTP => 2 Diphosphate + Cyclic diguanosine monophosphate in the cytosol. Diguanylate cyclase, encoded by WP_010282869.1 or WP_010677452.1 or WP_010677594.1 or WP_010677686.1 or WP_010677942.1 or WP_010678390.1 or WP_010678442.1 or WP_083849058.1 or WP_083849086.1.
- GTP + H+ + H2O => Ammonium + XTP in the cytosol. GTP amine hydrolysis (spontaneous), spontaneous (no gene).
- H2O + XTP => H+ + Diphosphate + Xanthosine 5'-phosphate in the cytosol. Nucleoside triphosphate pyrophosphorylase (xtp) (EC 3.6.1.66), encoded by WP_010678337.1.
- H2O + Inosine => Hypoxanthine + D-Ribose in the cytosol. Inosine hydrolase (EC 3.2.2.8), encoded by WP_010677123.1.
- H2O + 5-Phosphoguanylyl(3->5)guanosine => 2 GMP + H+ in the cytosol. Linear diguanylate phosphodiesterase, no gene assigned.
- ATP + H+ + Nicotinate D-ribonucleotide <=> Deamino-NAD+ + Diphosphate in the cytosol. Nicotinate-nucleotide adenylyltransferase (EC 2.7.7.18), encoded by WP_026021889.1.
- CMP + H2O => Cytidine + Phosphate in the cytosol. 5'-nucleotidase (CMP) (EC 3.1.3.91), encoded by WP_010283251.1.
- Cytidine + H+ + H2O => Ammonium + Uridine in the cytosol. Cytidine deaminase (EC 3.5.4.5), encoded by WP_010678163.1.
- ATP + Cytidine => ADP + CMP + H+ in the cytosol. ATP:cytidine 5'-phosphotransferase (EC 2.7.1.48), encoded by WP_010678222.1.
- Cytidine + GTP => CMP + GDP + H+ in the cytosol. Cytidine kinase (GTP) (EC 2.7.1.48), encoded by WP_010678222.1.
- AMP + H2O => Adenosine + Phosphate in the cytosol. 5'-nucleotidase (AMP) (EC 3.1.3.5), encoded by WP_010283251.1.
- Adenosine + ATP => ADP + AMP + H+ in the cytosol. Adenosine kinase (EC 2.7.1.74), encoded by WP_010285595.1.
- GTP + H2O => GDP + H+ + Phosphate in the cytosol. Nucleoside-triphosphatase (GTP) (EC 3.6.5.6), encoded by WP_010282546.1.
- CTP + H2O => CDP + H+ + Phosphate in the cytosol. Nucleoside-triphosphatase (CTP) (EC 3.6.1.5), encoded by WP_010282546.1.
- GTP + H2O => GMP + H+ + Diphosphate in the cytosol. Nucleoside triphosphate pyrophosphorylase (gtp) (EC 3.6.1.8), encoded by WP_010285397.1 or WP_010678504.1.
- CTP + H2O => CMP + H+ + Diphosphate in the cytosol. Nucleoside triphosphate pyrophosphorylase (ctp) (EC 3.6.1.8), encoded by WP_010285397.1 or WP_010676563.1 or WP_010676705.1.
- ATP + H2O => AMP + H+ + Diphosphate in the cytosol. Nucleoside triphosphate pyrophosphorylase (atp) (EC 3.6.1.8), encoded by WP_010285397.1.
- CAMP + H2O => AMP + H+ in the cytosol. 3',5'-cyclic-nucleotide phosphodiesterase (EC 3.1.4.53), encoded by WP_010677942.1.
- H+ + Phosphoenolpyruvate + UDP => Pyruvate + UTP in the cytosol. Pyruvate kinase(2) (EC 2.7.1.40), no gene assigned.
- H2O + UTP => H+ + Diphosphate + UMP in the cytosol. Nucleoside triphosphate pyrophosphorylase (utp) (EC 3.6.1.8), encoded by WP_010285397.1.
- Reduced thioredoxin + UTP => DUTP + H2O + Oxidized thioredoxin in the cytosol. Ribonucleoside triphosphate reductase  UTP (EC 1.17.4.2), encoded by WP_010678019.1.
- DUTP + H2O => DUMP + H+ + Diphosphate in the cytosol. DUTP diphosphatase (EC 3.6.1.23), encoded by WP_010678368.1.
- DUMP + H2O => Deoxyuridine + Phosphate in the cytosol. 5'-nucleotidase (dUMP) (EC 3.1.3.89), encoded by WP_010280845.1 or WP_010280907.1 or WP_010283251.1.
- ATP + Deoxyuridine => ADP + DUMP + H+ in the cytosol. Deoxyuridine kinase (ATP:Deoxyuridine) (EC 2.7.1.21), encoded by WP_010677218.1.
- ATP + DUMP <=> ADP + DUDP in the cytosol. Uridylate kinase (dUMP) (EC 2.7.4.9), encoded by WP_010282361.1 or WP_010284262.1 or WP_010285181.1.
- ADP + Reduced thioredoxin => DADP + H2O + Oxidized thioredoxin in the cytosol. Ribonucleoside-diphosphate reductase (ADP) (EC 1.17.4.1), encoded by WP_010284615.1 or WP_010678350.1 or (WP_010283454.1 and WP_087947063.1).
- ATP + DAMP <=> ADP + DADP in the cytosol. Deoxyadenylate kinase (EC 2.7.4.3), encoded by WP_010284142.1 or WP_010285094.1.
- GDP + Reduced thioredoxin => DGDP + H2O + Oxidized thioredoxin in the cytosol. Ribonucleoside-diphosphate reductase (GDP) (EC 1.17.4.1), encoded by WP_010284615.1 or WP_010678350.1 or (WP_010283454.1 and WP_087947063.1).
- ATP + DGMP <=> ADP + DGDP in the cytosol. Deoxyguanylate kinase (dGMP:ATP) (EC 2.7.4.8), encoded by WP_010281812.1 or WP_010282578.1.
- Reduced thioredoxin + UDP => DUDP + H2O + Oxidized thioredoxin in the cytosol. Ribonucleoside-diphosphate reductase (UDP) (EC 1.17.4.1), encoded by WP_010284615.1 or WP_010678350.1 or (WP_010283454.1 and WP_087947063.1).
- ATP + Reduced thioredoxin => DATP + H2O + Oxidized thioredoxin in the cytosol. Ribonucleoside triphosphate reductase  ATP (EC 1.17.4.2), encoded by WP_010678019.1.
- DATP + H+ + H2O => DITP + Ammonium in the cytosol. DATP amine hydrolysis (spontaneous), spontaneous (no gene).
- DITP + H2O => DIMP + H+ + Diphosphate in the cytosol. Nucleoside triphosphate pyrophosphorylase (ditp) (EC 3.6.1.66), encoded by WP_010285397.1 or WP_010678337.1.
- DIMP + H2O => Deoxyinosine + Phosphate in the cytosol. 5'-nucleotidase (dIMP), no gene assigned.
- DATP + H2O => DAMP + H+ + Diphosphate in the cytosol. Nucleoside triphosphate pyrophosphorylase (datp) (EC 3.6.1.19), encoded by WP_010285397.1.
- DAMP + H2O => Deoxyadenosine + Phosphate in the cytosol. 5'-nucleotidase (dAMP) (EC 3.1.3.89), encoded by WP_010283251.1.
- GTP + Reduced thioredoxin => DGTP + H2O + Oxidized thioredoxin in the cytosol. Ribonucleoside triphosphate reductase  GTP (EC 1.17.4.2), encoded by WP_010678019.1.
- DGTP + H2O => DGMP + H+ + Diphosphate in the cytosol. Nucleoside triphosphate pyrophosphorylase (dgtp) (EC 3.6.1.19), encoded by WP_010285397.1 or WP_010678504.1.
- DGMP + H2O => Deoxyguanosine + Phosphate in the cytosol. 5'-nucleotidase (dGMP) (EC 3.1.3.89), encoded by WP_010283251.1.
- CTP + Reduced thioredoxin => DCTP + H2O + Oxidized thioredoxin in the cytosol. Ribonucleoside triphosphate reductase  CTP (EC 1.17.4.2), encoded by WP_010678019.1.
- DCTP + H2O => DCMP + H+ + Diphosphate in the cytosol. Nucleoside triphosphate pyrophosphorylase (dctp) (EC 3.6.1.65), encoded by WP_010285397.1 or WP_010676563.1 or WP_010676705.1.
- DCMP + H2O => Deoxycytidine + Phosphate in the cytosol. 5'-nucleotidase (dCMP) (EC 3.1.3.89), encoded by WP_010283251.1.
- Deoxycytidine + H+ + H2O => Deoxyuridine + Ammonium in the cytosol. Deoxycytidine deaminase (EC 3.5.4.5), encoded by WP_010678163.1.
- ATP + DTMP <=> ADP + DTDP in the cytosol. DTMP kinase (EC 2.7.4.9), encoded by WP_010285181.1.
- ATP + DTDP <=> ADP + DTTP in the cytosol. Nucleoside-diphosphate kinase (ATP:dTDP) (EC 2.7.4.6), no gene assigned.
- DTTP + H2O => DTMP + H+ + Diphosphate in the cytosol. Nucleoside triphosphate pyrophosphorylase (dttp) (EC 3.6.1.19), encoded by WP_010285397.1.
- DTMP + H2O => Phosphate + Thymidine in the cytosol. 5'-nucleotidase (dTMP) (EC 3.1.3.89), encoded by WP_010280845.1 or WP_010280907.1 or WP_010283251.1.
- ATP + Thymidine => ADP + DTMP + H+ in the cytosol. Thymidine kinase (ATP:thymidine) (EC 2.7.1.21), encoded by WP_010677218.1.